# Sphingolipid metabolism - Cellulomonas sp. PSBB021
KEGG pathway cez00600
Organism: Cellulomonas sp. PSBB021 (Prokaryotes > Bacteria > Actinomycetota > Cellulomonas)
Genes are placed on KEGG's reference pathway by orthology. The organism may not use every step.
Class: Metabolism > Lipid metabolism

## Reactions
- Digalactosylceramide => Galactosylceramide. Digalactosylceramide + H2O <=> Galactosylceramide + D-Galactose (R04019, EC 3.2.1.22). Catalysed by alpha-galactosidase: CBP52_12330.
- Lactosylceramide => Glucosylceramide. Lactosylceramide + H2O <=> Glucosylceramide + D-Galactose (R03355, EC 3.2.1.23). Catalysed by beta-galactosidase: CBP52_10480.
- Gangliotriaosylceramide-II3 sulfate => Lactosylceramide sulfate. Gangliotriaosylceramide-II3 sulfate + H2O <=> Lactosylceramide sulfate + N-Acetyl-D-galactosamine (R12963, EC 3.2.1.52). Catalysed by hexosaminidase: CBP52_16970.
- Globoside => alpha-D-Galactosyl-(1->4)-beta-D-galactosyl-(1->4)-beta-D-glucosyl-(1<->1)-ceramide. alpha-D-Galactosyl-(1->4)-beta-D-galactosyl-(1->4)-beta-D-glucosyl-(1<->1)-ceramide + N-Acetyl-D-galactosamine <=> Globoside + H2O (R04184, EC 3.2.1.52). Catalysed by hexosaminidase: CBP52_16970.
- alpha-D-Galactosyl-(1->4)-beta-D-galactosyl-(1->4)-beta-D-glucosyl-(1<->1)-ceramide => Lactosylceramide. alpha-D-Galactosyl-(1->4)-beta-D-galactosyl-(1->4)-beta-D-glucosyl-(1<->1)-ceramide + H2O <=> D-Galactose + Lactosylceramide (R03618, EC 3.2.1.22). Catalysed by alpha-galactosidase: CBP52_12330.
- N-Acetyl-D-galactosaminyl-(N-acetylneuraminyl)-D-galactosyl-D-glucosylceramide => GM3. N-Acetyl-D-galactosaminyl-(N-acetylneuraminyl)-D-galactosyl-D-glucosylceramide + H2O <=> GM3 + N-Acetyl-D-galactosamine (R04586, EC 3.2.1.52). Catalysed by hexosaminidase: CBP52_16970.
- GA2 => Lactosylceramide. GA2 + H2O <=> Lactosylceramide + N-Acetyl-D-galactosamine (R03492, EC 3.2.1.52). Catalysed by hexosaminidase: CBP52_16970.
